Phenylalanine metabolism in Phascolarctobacterium faecium (metagenomic species pangenome msp_0131)
Subsystem of Gut microbiome atlas model msp_0131, a genome-scale metabolic model of Phascolarctobacterium faecium (metagenomic species pangenome msp_0131). It holds 11 reactions.
The model file names no subsystems; reactions are grouped by the subsystem or pathway that their identifiers have in BiGG, VMH, KEGG or MetaCyc, so a group may be only a fragment of its pathway.

reaction | equation | compartment | EC | gene rule | PMID
acetaldehyde:NAD+ oxidoreductase (CoA-acetylating) | NAD + CoA + Acetaldehyde → NADH + Acetyl-CoA + H+ | cytosol | 1.2.1.10 | - | -
L-Phenylalanine:2-oxoglutarate aminotransferase | 2-Oxoglutarate + L-Phenylalanine ⇌ L-Glutamate + Phenylpyruvate | cytosol | 2.6.1.1, 2.6.1.1, 2.6.1.9, 2.6.1.5, 2.6.1.57, 2.6.1.58, 2.6.1.9 | - | -
D-Phenylalanine:2-oxoglutarate aminotransferase | 2-Oxoglutarate + D-Phenylalanine ⇌ Phenylpyruvate + D-Glutamate | cytosol | 2.6.1.21 | - | -
4-hydroxy-2-oxopentanoate pyruvate-lyase | Pyruvate + Acetaldehyde ⇌ 4-Hydroxy-2-oxovalerate | cytosol | 4.1.3.39 | - | -
Succinyl-CoA:acetyl-CoA C-acyltransferase | CoA + 3-Oxoadipyl-CoA → Acetyl-CoA + Succinyl-CoA | cytosol | 2.3.1.16, 2.3.1.174 | - | -
S-Adenosyl-L-methionine:caffeoyl-CoA 3-O-methyltransferase | S-Adenosyl-L-methionine + Caffeoyl-CoA → S-Adenosyl-homocysteine + H+ + Feruloyl-CoA | cytosol | 2.1.1.104 | - | -
2-phenylacetamide amidohydrolase | H2O + H+ + 2-Phenylacetamide ⇌ NH3 + PACT | cytosol | 3.5.1.4 | - | -
Phenylacetaldehyde:NAD+ oxidoreductase | NADH + H+ + PACT → H2O + NAD + alpha-Tolualdehyde | cytosol | 1.2.1.39, 1.2.1.5 | - | -
Phenylacetate:CoA ligase | ATP + CoA + PACT → PPi + AMP + Phenylacetyl-CoA | cytosol | 6.2.1.30 | - | -
(S)-3-hydroxyacyl-CoA:NAD+ oxidoreductase | NADH + H+ + 3-Oxoadipyl-CoA → NAD + (3S)-3-Hydroxyadipyl-CoA | cytosol | 1.1.1.35 | - | -
(3S)-3-hydroxyacyl-CoA hydro-lyase | H2O + 5-Carboxy-2-pentenoyl-CoA → (3S)-3-Hydroxyadipyl-CoA | cytosol | 4.2.1.17 | - | -